Phenylalanine, tyrosine and tryptophan biosynthesis in an organism or community that the file does not name
Subsystem of SRR9220674.asm1 (Gibbons-Lab/2021_microbiome_course_data), a genome-scale metabolic model of an organism or community that the file does not name. It holds 4 reactions and 2 genes.
The model file names no subsystems; reactions are grouped by the subsystem or pathway that their identifiers have in BiGG, VMH, KEGG or MetaCyc, so a group may be only a fragment of its pathway.

reaction | equation | compartment | EC | gene rule | PMID
ARNO | L-Arogenate + NAD+ -> CO2 + H+ + NADH + L-Tyrosine | cytosol | - | k141_63_10 | -
L-Arogenate hydro-lyase | L-Arogenate -> CO2 + H2O + L-Phenylalanine | cytosol | 4.2.1.51, 4.2.1.91 | k141_63_6 | -
C4HP | 3-(4-Hydroxyphenyl)pyruvate + H+ <-> 4-Hydroxyphenylacetaldehyde + CO2 | cytosol | - | - | -
Anthranilate synthase 2 | Chorismate + Ammonium -> Anthranilate + H2O + H+ + Pyruvate | cytosol | 4.1.3.27 | - | -

Genes: k141_63_10, k141_63_6